# Fructose and mannose metabolism - Synechocystis sp. PCC 6714
KEGG pathway syj00051
Organism: Synechocystis sp. PCC 6714 (Prokaryotes > Bacteria > Cyanobacteriota > Synechocystis)
Derived from the reference map by orthology, which does not show that the pathway is active here.
Class: Metabolism > Carbohydrate metabolism

GDP-Man biosynthesis, Fru-6P => GDP-Man (module M01000, complete in this genome):
1. D-Fructose 6-phosphate <=> D-Mannose 6-phosphate. D-Mannose 6-phosphate <=> D-Fructose 6-phosphate (R00772, EC 5.3.1.8). Catalysed by mannose-6-phosphate isomerase: manA (D082_00860), rfbM (D082_24470).
2. D-Mannose 6-phosphate <=> D-Mannose 1-phosphate (R01818, EC 5.4.2.8). Catalysed by mannose-1-phosphate guanylyltransferase / phosphomannomutase: D082_27180.
3. D-Mannose 1-phosphate => GDP-mannose. GTP + D-Mannose 1-phosphate <=> Diphosphate + GDP-mannose (R00885, EC 2.7.7.13). Catalysed by mannose-1-phosphate guanylyltransferase: rfbM (D082_00280); mannose-1-phosphate guanylyltransferase / phosphomannomutase: D082_27180.

GDP-L-Fuc biosynthesis, GDP-Man => GDP-L-Fuc (module M01016, complete in this genome):
1. GDP-mannose => GDP-4-dehydro-6-deoxy-D-mannose. GDP-mannose <=> GDP-4-dehydro-6-deoxy-D-mannose + H2O (R00888, EC 4.2.1.47). Catalysed by GDPmannose 4,6-dehydratase: rfbD (D082_11970), yefA (D082_16080).
2. GDP-4-dehydro-6-deoxy-D-mannose => GDP-L-fucose. GDP-L-fucose + NADP+ <=> GDP-4-dehydro-6-deoxy-D-mannose + NADPH + H+ (R05692, EC 1.1.1.271). Catalysed by GDP-L-fucose synthase: D082_11960.

Further reactions:
* D-Fructose => D-Fructose 6-phosphate. ATP + D-Fructose <=> ADP + D-Fructose 6-phosphate (R00760, EC 2.7.1.4). Catalysed by fructokinase: cscK (D082_10680).
* D-Fructose 6-phosphate => D-Fructose 1,6-bisphosphate. ATP + D-Fructose 6-phosphate <=> ADP + D-Fructose 1,6-bisphosphate (R00756, EC 2.7.1.11). Catalysed by ATP-dependent phosphofructokinase / diphosphate-dependent phosphofructokinase: pfkA (D082_16980), pfkA (D082_24860).
* D-Fructose 1,6-bisphosphate => D-Fructose 6-phosphate. D-Fructose 1,6-bisphosphate + H2O <=> D-Fructose 6-phosphate + Orthophosphate (R00762, EC 3.1.3.11). Catalysed by fructose-1,6-bisphosphatase I: fbpII (D082_32800); fructose-1,6-bisphosphatase II / sedoheptulose-1,7-bisphosphatase: fbpI (D082_10870).
* D-Fructose 6-phosphate <=> D-Fructose 1,6-bisphosphate. Diphosphate + D-Fructose 6-phosphate <=> Orthophosphate + D-Fructose 1,6-bisphosphate (R00764, EC 2.7.1.90). Catalysed by ATP-dependent phosphofructokinase / diphosphate-dependent phosphofructokinase: pfkA.
* D-Fructose 1,6-bisphosphate <=> D-Glyceraldehyde 3-phosphate. D-Fructose 1,6-bisphosphate <=> Glycerone phosphate + D-Glyceraldehyde 3-phosphate (R01068, EC 4.1.2.13). Catalysed by fructose-bisphosphate aldolase, class I: fda (D082_20570); fructose-bisphosphate aldolase, class II: fbaA (D082_05840).
* D-Glyceraldehyde 3-phosphate <=> Glycerone phosphate (R01015, EC 5.3.1.1). Catalysed by triosephosphate isomerase (TIM): tpi (D082_30710).
* D-Fructose 1-phosphate <=> Glycerone phosphate + D-Glyceraldehyde (R02568, EC 4.1.2.13). Catalysed by fructose-bisphosphate aldolase, class I: fda; fructose-bisphosphate aldolase, class II: fbaA.
* D-Allose 6-phosphate <=> D-Allulose 6-phosphate (R09030, EC 5.3.1.6). Catalysed by ribose 5-phosphate isomerase B: rpiB (D082_26580).

Modules complete in this genome:
* GDP-L-Fuc biosynthesis, GDP-Man => GDP-L-Fuc (M01016)
* GDP-Man biosynthesis, Fru-6P => GDP-Man (M01000)
